One subsystem of Enterobacter_aerogenes_KCTC_2190_SEED_model (auz107/DS_Lab), a genome-scale metabolic model of Klebsiella aerogenes KCTC 2190: 11 reactions and 25 genes.
The model file names no subsystems; reactions are grouped by the subsystem or pathway that their identifiers have in BiGG, VMH, KEGG or MetaCyc, so a group may be only a fragment of its pathway.

reaction | equation | compartment | EC | gene rule | PMID
Glycerate NAD oxidoreductase | NAD + Glycerate ⇌ Tartronate semialdehyde + H+ + NADH | cytosol_0 | 1.1.1.60 | kb|g.55.peg.4004 | -
Glycerate NADP oxidoreductase | NADP + Glycerate ⇌ Tartronate semialdehyde + H+ + NADPH | cytosol_0 | 1.1.1.60 | kb|g.55.peg.4004 | -
Hydroxypyruvate ketol-isomerase | Hydroxypyruvate ⇌ Tartronate semialdehyde | cytosol_0 | 5.3.1.22 | kb|g.55.peg.3052 | -
4-Hydroxy-2-oxoglutarate glyoxylate-lyase | 4-Hydroxy-2-oxoglutarate ⇌ Pyruvate + Glyoxalate | cytosol_0 | 4.1.1.3 | (kb|g.55.peg.3029 or kb|g.55.peg.1836 or kb|g.55.peg.1446) and kb|g.55.peg.3029 | -
Isocitrate glyoxylate-lyase | Isocitrate ⇌ Succinate + Glyoxalate | cytosol_0 | 4.1.3.1 | kb|g.55.peg.246 | -
R Tartrate hydro lyase | Tartrate → Oxaloacetate + H2O | cytosol_0 | 4.2.1.81 | kb|g.55.peg.4693 or kb|g.55.peg.4477 | -
hydrogen-peroxide:hydrogen-peroxide oxidoreductase | 2 H2O2 → 2 H2O + O2 | cytosol_0 | 1.11.1.6 | kb|g.55.peg.4013 or kb|g.55.peg.3633 or kb|g.55.peg.3314 | -
2-Phosphoglycolate phosphohydrolase | H2O + 2-Phosphoglycolate → H+ + Phosphate + Glycolate | cytosol_0 | 3.1.3.18 | kb|g.55.peg.677 | -
10-Formyltetrahydrofolate amidohydrolase | 10-Formyltetrahydrofolate + H2O → H+ + Tetrahydrofolate + Formate | cytosol_0 | 3.5.1.10 | kb|g.55.peg.2986 | -
Formate:NAD+ oxidoreductase | NAD + Formate → CO2 + NADH | cytosol_0 | 1.2.1.2 | kb|g.55.peg.3759 or kb|g.55.peg.3201 or kb|g.55.peg.811 or (kb|g.55.peg.3900 or kb|g.55.peg.3627 or kb|g.55.peg.3059) or kb|g.55.peg.688 or kb|g.55.peg.3702 or (kb|g.55.peg.900 or kb|g.55.peg.972 or kb|g.55.peg.979) or kb|g.55.peg.74 | -
Hydroxypyruvate carboxy-lyase | CO2 + Glycolaldehyde → H+ + Hydroxypyruvate | cytosol_0 | 4.1.1.40 | unknown gene | -

Subsystem: Glyoxylate and dicarboxylate metabolism